A KEGG organism pathway
Organism: Burkholderia pseudomallei A79A (Prokaryotes > Bacteria > Betaproteobacteria > Burkholderia)
The steps and any description are KEGG's general ones. This genome's genes are matched to them by orthology.

## Reactions
L-4-Hydroxyphenylglycine + L-Arginine + L-Serine => Nocardicin G. 5 ATP + 3 L-4-Hydroxyphenylglycine + L-Arginine + L-Serine + H2O <=> 5 AMP + 5 Diphosphate + Nocardicin G + L-4-Hydroxyphenylglycyl-L-arginine (R10880). Catalysed by MbtH protein: mbtH (X996_4471), X996_2501, X996_2441.
L-Aspartate => 4-Phospho-L-aspartate. ATP + L-Aspartate <=> ADP + 4-Phospho-L-aspartate (R00480, EC 2.7.2.4). Catalysed by aspartate kinase: X996_1927.
Sulfate => Adenylyl sulfate. ATP + Sulfate <=> Diphosphate + Adenylyl sulfate (R00529, EC 2.7.7.4). Catalysed by sulfate adenylyltransferase subunit 1: cysN (X996_3240); sulfate adenylyltransferase subunit 2: cysD (X996_3241), cysD (X996_1950).
Pyruvate + L-Aspartate 4-semialdehyde => (2S,4S)-4-Hydroxy-2,3,4,5-tetrahydrodipicolinate. L-Aspartate 4-semialdehyde + Pyruvate <=> (2S,4S)-4-Hydroxy-2,3,4,5-tetrahydrodipicolinate + H2O (R10147, EC 4.3.3.7). Catalysed by 4-hydroxy-tetrahydrodipicolinate synthase: dapA (X996_358), X996_3261, dapA (X996_1908).
(2S,4S)-4-Hydroxy-2,3,4,5-tetrahydrodipicolinate => 2,3,4,5-Tetrahydrodipicolinate. 2,3,4,5-Tetrahydrodipicolinate + NAD+ + H2O <=> (2S,4S)-4-Hydroxy-2,3,4,5-tetrahydrodipicolinate + NADH + H+ (R04198, EC 1.17.1.8). Catalysed by 4-hydroxy-tetrahydrodipicolinate reductase: dapB (X996_1214).
(2S,4S)-4-Hydroxy-2,3,4,5-tetrahydrodipicolinate => 2,3,4,5-Tetrahydrodipicolinate. 2,3,4,5-Tetrahydrodipicolinate + NADP+ + H2O <=> (2S,4S)-4-Hydroxy-2,3,4,5-tetrahydrodipicolinate + NADPH + H+ (R04199, EC 1.17.1.8). Catalysed by 4-hydroxy-tetrahydrodipicolinate reductase: dapB.

## Other genes on the map
asd (X996_5844): aspartate-semialdehyde dehydrogenase [K00133; EC 1.2.1.11]

This pathway is Monobactam biosynthesis - Burkholderia pseudomallei A79A.
KEGG pathway bpso00261
Class: Metabolism > Biosynthesis of other secondary metabolites

Monobactams are beta-lactam antibiotics containing a monocyclic beta-lactam nucleus, which is structurally different from penicillin and cephalosporin core structures with another fused ring. This diagram shows biosynthesis of nocardicin A, a naturally occurring monobactam, via the pentapeptide formed by condensation of L-4-hydroxyphenylglycine (L-pHPG), L-arginine and L-serine. Other naturally occurring monobactams are also shown but the biosynthetic pathway is not yet fully characterized. Sulfazecin and other 3-aminomonobactamic acid derivatives are derived from serine or threonine, and tabtoxinine-beta-lactam is a phytotoxin. Aztreonam, a synthetic monobactam originally isolated as SQ 26,180 from Chromobacterium violaceum, is the first clinically used monobactam.
